Pantothenate and CoA biosynthesis - Buchnera aphidicola Ua (Uroleucon ambrosiae)
KEGG pathway buh00770
Organism: Buchnera aphidicola Ua (Uroleucon ambrosiae) (Prokaryotes > Bacteria > Enterobacteria > Buchnera)
Genes are placed on KEGG's reference pathway by orthology. The organism may not use every step.
Class: Metabolism > Metabolism of cofactors and vitamins

[Reactions]
  Pantetheine 4'-phosphate <=> Dephospho-CoA. ATP + Pantetheine 4'-phosphate <=> Diphosphate + Dephospho-CoA (R03035, EC 2.7.7.3). Catalysed by pantetheine-phosphate adenylyltransferase: coaD (BUAMB_556).
  Dephospho-CoA => CoA. ATP + Dephospho-CoA <=> ADP + CoA (R00130, EC 2.7.1.24). Catalysed by dephospho-CoA kinase: coaE (BUAMB_188).
  CoA + Apo-[acyl-carrier protein] => Acyl-carrier protein + Adenosine 3',5'-bisphosphate. CoA + Apo-[acyl-carrier protein] <=> Adenosine 3',5'-bisphosphate + Acyl-carrier protein (R01625, EC 2.7.8.7). Catalysed by holo-[acyl-carrier protein] synthase: acpS (BUAMB_238).
  Pyruvate => (S)-2-Acetolactate. (S)-2-Acetolactate + CO2 <=> 2 Pyruvate (R00226, EC 2.2.1.6). Catalysed by acetolactate synthase I/II/III large subunit: ilvI (BUAMB_209); acetolactate synthase I/III small subunit: ilvH (BUAMB_208).
  (S)-2-Acetolactate => (R)-2,3-Dihydroxy-3-methylbutanoate. (R)-2,3-Dihydroxy-3-methylbutanoate + NADP+ <=> (S)-2-Acetolactate + NADPH + H+ (R04439, EC 1.1.1.86). Catalysed by ketol-acid reductoisomerase: ilvC (BUAMB_571).
  (R)-2,3-Dihydroxy-3-methylbutanoate => 3-Methyl-2-oxobutanoic acid. (R)-2,3-Dihydroxy-3-methylbutanoate <=> 3-Methyl-2-oxobutanoic acid + H2O (R04441, EC 4.2.1.9). Catalysed by dihydroxy-acid dehydratase: ilvD (BUAMB_572).
